Path2Models BMID000000141639: Nitrogen metabolism
Organism: Sphaerochaeta globosa (strain ATCC BAA-1886 / DSM 22777 / Buddy)
11 reactions and 10 genes.
The model assigns no subsystems; reactions are grouped by the KEGG pathway of their KEGG reaction, so a group may be only a fragment of its pathway. Arrows are two-way because the pipeline did not curate directions.

- H(+) + L-glutamine zwitterion + ADP + phosphate <=> NH4(+) + ATP + L-glutamate in the intracellular. L-Glutamate:ammonia ligase (ADP-forming) (EC 6.3.1.2), encoded by SpiBuddy_0108 or SpiBuddy_0115 or SpiBuddy_1174. KEGG R00253.
- H(+) + 2-oxoglutarate + L-glutamine zwitterion + NADPH <=> NADP(+) + 2 L-glutamate in the intracellular. L-Glutamate:NADP+ oxidoreductase (transaminating) (EC 1.4.1.13), encoded by SpiBuddy_2145 or SpiBuddy_0061 or SpiBuddy_1945 or SpiBuddy_2026 or SpiBuddy_0125. KEGG R00114.
- H(+) + NADH(2-) + 2-oxoglutarate + L-glutamine zwitterion <=> NAD(+) + 2 L-glutamate in the intracellular. L-glutamate:NAD+ oxidoreductase (transaminating) (EC 1.4.1.14), encoded by SpiBuddy_2145 or SpiBuddy_0061 or SpiBuddy_1945 or SpiBuddy_2026 or SpiBuddy_0125. KEGG R00093.
- H2O + NADP(+) + L-glutamate <=> H(+) + NH4(+) + 2-oxoglutarate + NADPH in the intracellular. L-Glutamate:NADP+ oxidoreductase (deaminating) (EC 1.4.1.13, 1.4.1.2, 1.4.1.3, 1.4.1.4), encoded by SpiBuddy_0061 or SpiBuddy_1945 or SpiBuddy_2026 or SpiBuddy_2145. KEGG R00248.
- H2O + NAD(+) + L-glutamate <=> H(+) + NADH(2-) + NH4(+) + 2-oxoglutarate in the intracellular. L-glutamate:NAD+ oxidoreductase (deaminating) (EC 1.4.1.2, 1.4.1.3, 1.4.1.4), encoded by SpiBuddy_0061 or SpiBuddy_1945 or SpiBuddy_2026 or SpiBuddy_2145. KEGG R00243.
- 5 H(+) + 3 NADH(2-) + nitrite <=> NH4(+) + 2 H2O + 3 NAD(+) in the intracellular. NIRBD-RXN.c (EC 1.6.6.-, 1.7.1.4), encoded by SpiBuddy_0584. KEGG R00787.
- 5 H(+) + nitrite + 3 NADPH <=> NH4(+) + 2 H2O + 3 NADP(+) in the intracellular. Nitrite reductase (NAD(P)H) (EC 1.7.1.4), encoded by SpiBuddy_0584. KEGG R00789.
- 3 H(+) + carbamoyl phosphate(2-) + 2 ADP + phosphate <=> CO(2) + NH4(+) + H2O + 2 ATP in the intracellular. Carbon-dioxide:ammonia ligase (ADP-forming,carbamate-phosphorylating) (EC 6.3.4.16), encoded by SpiBuddy_1648. KEGG R00149.
- 7 H(+) + nitrite + 6 reduced ferredoxin <=> NH4(+) + 6 oxidized ferredoxin + 2 H2O in the intracellular. Ammonia:ferredoxin oxidoreductase (EC 1.7.7.1), encoded by SpiBuddy_0584. KEGG R00790.
- 6 H(+) + nitrite + 6 ferrocytochrome c <=> NH4(+) + 2 H2O + 6 ferricytochrome c in the intracellular. ammonia:ferricytochrome-c oxidoreductase (EC 1.7.2.2), encoded by SpiBuddy_0584. KEGG R05712.
- ATP + carbamate <=> carbamoyl phosphate(2-) + ADP in the intracellular. ATP:carbamate phosphotransferase (EC 2.7.2.2, 6.3.4.16), encoded by SpiBuddy_1648. KEGG R01395.